Cardiolipin Biosynthesis CL(8:0/16:0/i-19:0/23:0) (SMP0314312)

Organism: Mus musculus
Category: Metabolite Pathway / Metabolic

Description:
Cardiolipin (CL) is an important component of the inner mitochondrial membrane where it constitutes about 20% of the total lipid composition. It is essential for the optimal function of numerous enzymes that are involved in mitochondrial energy metabolism (Wikipedia). Cardiolipin biosynthesis occurs mainly in the mitochondria, but there also exists an alternative synthesis route for CDP-diacylglycerol that takes place in the endoplasmic reticulum. This second route may supplement this pathway. All membrane-localized enzymes are coloured dark green in the image. First, dihydroxyacetone phosphate (or glycerone phosphate) from glycolysis is used by the cytosolic enzyme glycerol-3-phosphate dehydrogenase [NAD(+)] to synthesize sn-glycerol 3-phosphate. Second, the mitochondrial outer membrane enzyme glycerol-3-phosphate acyltransferase esterifies an acyl-group to the sn-1 position of sn-glycerol 3-phosphate to form 1-acyl-sn-glycerol 3-phosphate (lysophosphatidic acid or LPA). Third, the enzyme 1-acyl-sn-glycerol-3-phosphate acyltransferase converts LPA into phosphatidic acid (PA or 1,2-diacyl-sn-glycerol 3-phosphate) by esterifying an acyl-group to the sn-2 position of the glycerol backbone. PA is then transferred to the inner mitochondrial membrane to continue cardiolipin synthesis. Fourth, magnesium-dependent phosphatidate cytidylyltransferase catalyzes the conversion of PA into CDP-diacylglycerol. Fifth, CDP-diacylglycerol--glycerol-3-phosphate 3-phosphatidyltransferase synthesizes phosphatidylglycerophosphate (PGP). Sixth, phosphatidylglycerophosphatase and protein-tyrosine phosphatase dephosphorylates PGP to form phosphatidylglycerol (PG). Last, cardiolipin synthase catalyzes the synthesis of cardiolipin by transferring a phosphatidyl group from a second CDP-diacylglycerol to PG. It requires a divalent metal cation cofactor.

References:
PMID 3027100, PMID 3755721, PMID 3015943, PMID 1721057, PMID 16682971, PMID 16141072